methylphosphonate degradation II in Citrobacter portucalensis
Subsystem of Citrobacter_portucalensis_Metacyc (JunGeng/Microbiota-D3), a genome-scale metabolic model of Citrobacter portucalensis. It holds 3 reactions and 6 genes.

1. alpha-D-ribose 1-methylphosphonate 5-triphosphate synthase (RXN0-6732), EC 2.7.8.37
   ATP + (methyl)phosphonate => adenine + alpha-D-ribose-1-(methyl)phosphonate-5-triphosphate  (system)
   Genes: WP_003826708.1 or phnH [WP_008786957.1] or WP_079935039.1 or WP_079935040.1
   Evidence: PMID 22089136

2. alpha-D-ribose-1-methylphosphonate-5-triphosphate diphosphatase (RXN0-6733), EC 3.6.1.63
   alpha-D-ribose-1-(methyl)phosphonate-5-triphosphate + H2O => alpha-D-ribose-1-methylphosphonate 5-phosphate + diphosphate + H+  (system)
   Genes: WP_032942122.1
   Evidence: PMID 22089136

3. carbon-phosphorous lyase (RXN0-6734), EC 4.7.1.1
   alpha-D-ribose-1-methylphosphonate 5-phosphate + A(H2) + S-Adenosyl-L-methionine => an oxidized electron carrier + 5'-deoxyadenosine + methane + 5-phospho-alpha-D-ribose 1,2-cyclic phosphate + L-methionine + H+  (system)
   Genes: WP_008786955.1
   Evidence: PMID 22089136